Glyoxylate and dicarboxylate metabolism in Gluconobacter oxydans H24
Subsystem of Path2Models BMID000000142172, a genome-scale metabolic model of Gluconobacter oxydans H24. It holds 22 reactions and 22 genes.
The model assigns no subsystems; reactions are grouped by the KEGG pathway of their KEGG reaction, so a group may be only a fragment of its pathway. Arrows are two-way because the pipeline did not curate directions.

- H2O + cis-aconitate(3-) ⇌ isocitrate(3-) in the intracellular. isocitrate hydro-lyase (cis-aconitate-forming) (EC 4.2.1.3), encoded by B932_1560.
- H2O + cis-aconitate(3-) ⇌ citrate in the intracellular. citrate hydro-lyase (cis-aconitate-forming) (EC 4.2.1.3, 4.2.1.4), encoded by B932_1560.
- H2O + acetyl-CoA(4-) + oxaloacetate ⇌ H(+) + CoA + citrate in the intracellular. acetyl-CoA:oxaloacetate C-acetyltransferase (thioester-hydrolysing) (EC 2.3.3.1, 2.3.3.3, 4.1.3.7), encoded by B932_3524.
- H(+) + L-glutamine zwitterion + ADP + phosphate ⇌ NH4(+) + ATP + L-glutamate in the intracellular. L-Glutamate:ammonia ligase (ADP-forming) (EC 6.3.1.2), encoded by B932_1020 or B932_3452.
- glycine + (6S)-5,6,7,8-tetrahydrofolate + NAD(+) ⇌ NADH(2-) + CO(2) + NH4(+) + (6R)-5,10-methylenetetrahydrofolate in the intracellular. glycine synthase (EC 1.4.4.2, 1.8.1.4, 2.1.2.10), encoded by B932_1029 or B932_1030.
- H(+) + oxalate(2-) ⇌ CO(2) + formate in the intracellular. Oxalate carboxy-lyase (EC 4.1.1.2), encoded by B932_0545 or B932_0548.
- H2O + 10-formyltetrahydrofolate(2-) ⇌ H(+) + formate + (6S)-5,6,7,8-tetrahydrofolate in the intracellular. 10-Formyltetrahydrofolate amidohydrolase (EC 3.5.1.10), encoded by B932_2800.
- (6R)-5,10-methylenetetrahydrofolate + H2O + glycine ⇌ L-serine + (6S)-5,6,7,8-tetrahydrofolate in the intracellular. 5,10-Methylenetetrahydrofolate:glycine hydroxymethyltransferase (EC 2.1.2.1), encoded by B932_2687 or B932_1030.
- L-serine + glyoxylate ⇌ glycine + 3-hydroxypyruvate in the intracellular. L-Serine:glyoxylate aminotransferase (EC 2.6.1.45), encoded by B932_2687.
- H(+) + NADH(2-) + 3-hydroxypyruvate ⇌ D-glycerate + NAD(+) in the intracellular. D-Glycerate:NAD+ 2-oxidoreductase (EC 1.1.1.26, 1.1.1.29, 1.1.1.79, 1.1.1.81), encoded by B932_0662 or B932_1826 or B932_3357.
- H(+) + 3-hydroxypyruvate + NADPH ⇌ D-glycerate + NADP(+) in the intracellular. D-Glycerate:NADP+ 2-oxidoreductase (EC 1.1.1.79, 1.1.1.81, 1.1.1.92), encoded by B932_0662 or B932_1826 or B932_3357.
- H(+) + NADPH + glyoxylate ⇌ glycolate + NADP(+) in the intracellular. glycolate:NADP+ oxidoreductase (EC 1.1.1.26, 1.1.1.79), encoded by B932_1826 or B932_3357.
- H2O + glycolaldehyde + NAD(+) ⇌ 2 H(+) + NADH(2-) + glycolate in the intracellular. glycolaldehyde:NAD+ oxidoreductase (EC 1.2.1.21), encoded by B932_0318.
- H2O + 2-phosphonatoglycolate(3-) ⇌ glycolate + phosphate in the intracellular. 2-Phosphoglycolate phosphohydrolase (EC 3.1.3.18), encoded by B932_0607.
- hydrogen peroxide + glyoxylate ⇌ glycolate + dioxygen in the intracellular. Glycolate:oxygen 2-oxidoreductase (EC 1.1.3.-, 1.1.3.15), encoded by B932_1826 or B932_3357.
- H(+) + NADH(2-) + glyoxylate ⇌ glycolate + NAD(+) in the intracellular. Glycolate:NAD+ oxidoreductase (EC 1.1.1.26, 1.1.1.29, 1.1.1.79), encoded by B932_1826 or B932_3357.
- AH2 + glyoxylate ⇌ glycolate + an oxidized electron acceptor in the intracellular. glycolate:acceptor 2-oxidoreductase (EC 1.1.99.14), encoded by B932_1826 or B932_3357.
- H(+) + NADH(2-) + 2-hydroxy-3-oxosuccinate(2-) ⇌ (2R,3S)-tartrate + NAD(+) in the intracellular. meso-tartrate:NAD+ oxidoreductase (EC 1.1.1.93, 1.3.1.7), encoded by B932_1841.
- H(+) + NADH(2-) + 2-hydroxy-3-oxosuccinate(2-) ⇌ NAD(+) + L-tartrate in the intracellular. R06180 (EC 1.1.1.93), encoded by B932_1841.
- 2 H2O + dioxygen ⇌ 2 hydrogen peroxide in the intracellular. hydrogen-peroxide:hydrogen-peroxide oxidoreductase (EC 1.11.1.21, 1.11.1.6), encoded by B932_0974 or B932_1047 or B932_3307.
- 2 H(+) + 3-phospho-D-glycerate + 2-phosphonatoglycolate(3-) ⇌ D-ribulose 1,5-bisphosphate(4-) + dioxygen in the intracellular. D-Ribulose 1,5-bisphosphate oxygenase (EC 4.1.1.-, 4.1.1.39), encoded by B932_0082 or B932_1328.
- pyruvate + glyoxylate ⇌ 4-hydroxy-2-oxoglutarate(2-) in the intracellular. 4-hydroxy-2-oxoglutarate glyoxylate-lyase (pyruvate-forming) (EC 4.1.1.3, 4.1.2.14, 4.1.3.16), encoded by B932_1948.

Genes: B932_1560, B932_3524, B932_1020, B932_3452, B932_2687, B932_1030, B932_0662, B932_1826, B932_3357, B932_1948, B932_2800, B932_0545, B932_0548, B932_0318, B932_1841, B932_0607, B932_1029, B932_0974, B932_1047, B932_3307, B932_0082, B932_1328